bja00500 in an organism or community that the file does not name
Subsystem of nodulatedPlant (diCenzo-Lab/011_2023_Soybean_FBA), a genome-scale metabolic model of an organism or community that the file does not name. It holds 9 reactions and 7 genes.
The model file names no subsystems; reactions are grouped by the subsystem or pathway that their identifiers have in BiGG, VMH, KEGG or MetaCyc, so a group may be only a fragment of its pathway.

1. Bacteroid_DGGHL
   Bacteroid_cellb + Bacteroid_h2o → 2 Bacteroid_glc_bD  (cytosol)
   Genes: Bacteroid_bll6177 or Bacteroid_blr1365 or Bacteroid_blr4657

2. Bacteroid_FFSD
   Bacteroid_h2o + Bacteroid_suc6p → Bacteroid_pi + Bacteroid_sucr  (cytosol)

3. Bacteroid_SAGH
   Bacteroid_h2o + Bacteroid_sucr → Bacteroid_fru_B + Bacteroid_glc_A  (cytosol)
   Genes: Bacteroid_blr0901

4. Bacteroid_MALT
   Bacteroid_h2o + Bacteroid_malt → 2 Bacteroid_glc_A  (cytosol)
   Genes: Bacteroid_blr0901

5. Bacteroid_TRE6PS
   Bacteroid_g6p_A + Bacteroid_udpg ⇌ 2 Bacteroid_h + Bacteroid_tre6p + Bacteroid_udp  (cytosol)
   Genes: Bacteroid_bll0322

6. Bacteroid_TRE6PP
   Bacteroid_h2o + Bacteroid_tre6p → Bacteroid_pi + Bacteroid_tre  (cytosol)
   Genes: Bacteroid_bll0323

7. Bacteroid_TREHS
   Bacteroid_malt ⇌ Bacteroid_tre  (cytosol)
   Genes: Bacteroid_blr6767

8. Bacteroid_DIMBOA
   Bacteroid_glus__D + Bacteroid_h2o → Bacteroid_glc_A + Bacteroid_roh  (cytosol)
   Genes: Bacteroid_bll6177 or Bacteroid_blr1365 or Bacteroid_blr4657

9. Bacteroid_UDPGGT
   Bacteroid_roh + Bacteroid_udpg → Bacteroid_glus__D + Bacteroid_h + Bacteroid_udp  (cytosol)

Genes: Bacteroid_bll6177, Bacteroid_blr1365, Bacteroid_blr4657, Bacteroid_blr0901, Bacteroid_bll0323, Bacteroid_bll0322, Bacteroid_blr6767